# Microbial metabolism in diverse environments - Terrisporobacter petrolearius
KEGG pathway tpet01120
Organism: Terrisporobacter petrolearius (Prokaryotes > Bacteria > Clostridia > Terrisporobacter)
Derived from the reference map by orthology, which does not show that the pathway is active here.
Class: Pathway map

[Reductive acetyl-CoA pathway (Wood-Ljungdahl pathway) (module M00377, complete in this genome)]
1) CO2 <=> CO. CO + H2O + 2 Oxidized ferredoxin <=> CO2 + 2 Reduced ferredoxin + 2 H+ (R07157, EC 1.2.7.4). Catalysed by anaerobic carbon-monoxide dehydrogenase iron sulfur subunit: padI (TPHSE_11900); anaerobic carbon-monoxide dehydrogenase catalytic subunit: cooS1 (TPHSE_11890), acsA (TPHSE_37400).
2) From the substrate of step 1: CO2 <=> Formate. CO2 + Hydrogen <=> Formate (R12754, EC 1.17.98.5). Catalysed by formate dehydrogenase (hydrogenase) / hydrogen-dependent carbon dioxide reductase: fdhF (TPHSE_03000); iron hydrogenase HydA2: hndD_1 (TPHSE_02980).
3) Formate + Tetrahydrofolate <=> 10-Formyltetrahydrofolate. Tetrahydrofolate + Formate + ATP <=> ADP + Orthophosphate + 10-Formyltetrahydrofolate (R00943, EC 6.3.4.3). Catalysed by formate--tetrahydrofolate ligase: fhs_1 (TPHSE_36120), fhs_2 (TPHSE_37380).
4) 10-Formyltetrahydrofolate <=> 5,10-Methenyltetrahydrofolate. 5,10-Methenyltetrahydrofolate + H2O <=> 10-Formyltetrahydrofolate + H+ (R01655, EC 3.5.4.9). Catalysed by methylenetetrahydrofolate dehydrogenase (NADP+) / methenyltetrahydrofolate cyclohydrolase: folD_1 (TPHSE_36270), folD_2 (TPHSE_37360).
5) 5,10-Methenyltetrahydrofolate <=> 5,10-Methylenetetrahydrofolate. 5,10-Methylenetetrahydrofolate + NADP+ <=> 5,10-Methenyltetrahydrofolate + NADPH (R01220, EC 1.5.1.5). Catalysed by methylenetetrahydrofolate dehydrogenase (NADP+) / methenyltetrahydrofolate cyclohydrolase: folD_1, folD_2.
6) 5,10-Methylenetetrahydrofolate <=> 5-Methyltetrahydrofolate. 5-Methyltetrahydrofolate + NAD+ <=> 5,10-Methylenetetrahydrofolate + NADH + H+ (R07168, EC 1.5.1.54). Catalysed by methylenetetrahydrofolate reductase (NADH): metF (TPHSE_37340).
7) CO + 5-Methyltetrahydrofolate <=> Tetrahydrofolate + Acetyl-CoA. 5-Methyltetrahydrofolate + Co(I) corrinoid protein + H+ <=> Methyl-Co(III) corrinoid protein + Tetrahydrofolate (R02289, EC 2.1.1.258). Catalysed by 5-methyltetrahydrofolate corrinoid/iron sulfur protein methyltransferase: acsE (TPHSE_37290). Then: Acetyl-CoA + Co(I) corrinoid protein + H+ <=> CO + Methyl-Co(III) corrinoid protein + CoA (R08433, EC 2.3.1.169). Catalysed by acetyl-CoA synthase: acsB (TPHSE_37280). Alternatively: Tetrahydrofolate + Acetyl-CoA <=> 5-Methyltetrahydrofolate + CoA + CO (R10243, EC 2.1.1.258, 2.3.1.169). Catalysed by acetyl-CoA decarbonylase/synthase, CODH/ACS complex subunit delta: acsD (TPHSE_37310); acetyl-CoA decarbonylase/synthase, CODH/ACS complex subunit gamma: acsC (TPHSE_37300); acetyl-CoA synthase: acsB; 5-methyltetrahydrofolate corrinoid/iron sulfur protein methyltransferase: acsE.

[Pentose phosphate pathway, non-oxidative phase, fructose-6P => ribose-5P (module M00007, complete in this genome)]
1) D-Fructose 6-phosphate + D-Glyceraldehyde 3-phosphate <=> D-Erythrose 4-phosphate + D-Xylulose 5-phosphate (R01067, EC 2.2.1.1). Catalysed by transketolase: aptA_1 (TPHSE_02610), aptB_1 (TPHSE_02620), aptB_2 (TPHSE_39760), aptA_2 (TPHSE_39770).
2) D-Erythrose 4-phosphate + D-Fructose 6-phosphate <=> Sedoheptulose 7-phosphate + D-Glyceraldehyde 3-phosphate. Sedoheptulose 7-phosphate + D-Glyceraldehyde 3-phosphate <=> D-Erythrose 4-phosphate + D-Fructose 6-phosphate (R08575, EC 2.2.1.2). Catalysed by transaldolase: tal_1 (TPHSE_15310), tal_2 (TPHSE_39750).
3) Sedoheptulose 7-phosphate + D-Glyceraldehyde 3-phosphate <=> D-Ribose 5-phosphate + D-Xylulose 5-phosphate (R01641, EC 2.2.1.1). Catalysed by transketolase: aptA_1, aptB_1, aptB_2, aptA_2.
4) D-Xylulose 5-phosphate <=> D-Ribulose 5-phosphate. D-Ribulose 5-phosphate <=> D-Xylulose 5-phosphate (R01529, EC 5.1.3.1). Catalysed by ribulose-phosphate 3-epimerase: rpe (TPHSE_30140).
5) D-Ribulose 5-phosphate <=> D-Ribose 5-phosphate. D-Ribose 5-phosphate <=> D-Ribulose 5-phosphate (R01056, EC 5.3.1.6). Catalysed by ribose 5-phosphate isomerase B: ywlF (TPHSE_02450).

[Phosphate acetyltransferase-acetate kinase pathway, acetyl-CoA => acetate (module M00579, complete in this genome)]
1) Acetyl-CoA <=> Acetyl phosphate. Acetyl-CoA + Orthophosphate <=> CoA + Acetyl phosphate (R00230, EC 2.3.1.8). Catalysed by putative phosphotransacetylase: pduL (TPHSE_10820).
2) Acetyl phosphate <=> Acetate. ATP + Acetate <=> ADP + Acetyl phosphate (R00315, EC 2.7.2.1). Catalysed by acetate kinase: ackA (TPHSE_30030).

[Reductive pentose phosphate cycle (Calvin cycle) (module M00165, partly present)]
1) CO2 + D-Ribulose 1,5-bisphosphate <=> 3-Phospho-D-glycerate. Reaction R00024. No gene is listed for this step.
2) 3-Phospho-D-glycerate <=> 3-Phospho-D-glyceroyl phosphate. ATP + 3-Phospho-D-glycerate <=> ADP + 3-Phospho-D-glyceroyl phosphate (R01512, EC 2.7.2.3). Catalysed by phosphoglycerate kinase: pgk (TPHSE_04230).
3) 3-Phospho-D-glyceroyl phosphate <=> D-Glyceraldehyde 3-phosphate. D-Glyceraldehyde 3-phosphate + Orthophosphate + NAD+ <=> 3-Phospho-D-glyceroyl phosphate + NADH + H+ (R01061, EC 1.2.1.12, 1.2.1.59). Catalysed by glyceraldehyde 3-phosphate dehydrogenase (phosphorylating): gap_1 (TPHSE_04220); glyceraldehyde-3-phosphate dehydrogenase (NAD(P)+) (phosphorylating): gap_2 (TPHSE_16210). Alternatively: D-Glyceraldehyde 3-phosphate + Orthophosphate + NADP+ <=> 3-Phospho-D-glyceroyl phosphate + NADPH + H+ (R01063, EC 1.2.1.59). Catalysed by glyceraldehyde-3-phosphate dehydrogenase (NAD(P)+) (phosphorylating): gap_2.
4) D-Glyceraldehyde 3-phosphate <=> Glycerone phosphate (R01015, EC 5.3.1.1). Catalysed by triosephosphate isomerase (TIM): tpiA (TPHSE_04240).
5) D-Glyceraldehyde 3-phosphate + Glycerone phosphate <=> D-Fructose 1,6-bisphosphate. D-Fructose 1,6-bisphosphate <=> Glycerone phosphate + D-Glyceraldehyde 3-phosphate (R01068, EC 4.1.2.13). Catalysed by fructose-bisphosphate aldolase, class II: ydjI (TPHSE_06310), fbaA (TPHSE_34340), fba (TPHSE_37950).
6) D-Fructose 1,6-bisphosphate <=> D-Fructose 6-phosphate. D-Fructose 1,6-bisphosphate + H2O <=> D-Fructose 6-phosphate + Orthophosphate (R00762, EC 3.1.3.11). Catalysed by fructose-1,6-bisphosphatase II: glpX (TPHSE_02360); fructose-1,6-bisphosphatase III: fbp (TPHSE_10960).
7) D-Fructose 6-phosphate + D-Glyceraldehyde 3-phosphate <=> D-Erythrose 4-phosphate + D-Xylulose 5-phosphate. Reaction R01067 (aptA_1, aptB_1, aptB_2, aptA_2), as in step 1 of module M00007.
8) D-Erythrose 4-phosphate + Glycerone phosphate <=> Sedoheptulose 1,7-bisphosphate. Sedoheptulose 1,7-bisphosphate <=> Glycerone phosphate + D-Erythrose 4-phosphate (R01829, EC 4.1.2.13). Catalysed by fructose-bisphosphate aldolase, class II: ydjI, fbaA, fba.
9) From the product of step 7: D-Erythrose 4-phosphate + D-Fructose 6-phosphate <=> Sedoheptulose 7-phosphate + D-Glyceraldehyde 3-phosphate. Reaction R08575 (tal_1, tal_2), as in step 2 of module M00007.
10) From the product of step 8: Sedoheptulose 1,7-bisphosphate <=> Sedoheptulose 7-phosphate. Reaction R01845. No gene is listed for this step.
11) Sedoheptulose 7-phosphate + D-Glyceraldehyde 3-phosphate <=> D-Ribose 5-phosphate + D-Xylulose 5-phosphate. Reaction R01641 (aptA_1, aptB_1, aptB_2, aptA_2), as in step 3 of module M00007.
12) D-Ribose 5-phosphate <=> D-Ribulose 5-phosphate. Reaction R01056 (ywlF), as in step 5 of module M00007.
13) From the product of step 11: D-Xylulose 5-phosphate <=> D-Ribulose 5-phosphate. Reaction R01529 (rpe), as in step 4 of module M00007.
14) D-Ribulose 5-phosphate <=> D-Ribulose 1,5-bisphosphate. Reaction R01523. No gene is listed for this step.

[Pentose phosphate pathway (Pentose phosphate cycle) (module M00004, partly present)]
1) beta-D-Glucose 6-phosphate <=> D-Glucono-1,5-lactone 6-phosphate. Reaction R02736 or R10907. No gene is listed for this step.
2) D-Glucono-1,5-lactone 6-phosphate <=> 6-Phospho-D-gluconate. Reaction R02035. No gene is listed for this step.
3) 6-Phospho-D-gluconate <=> D-Ribulose 5-phosphate. Reaction R01528 or R10221. No gene is listed for this step.
4) D-Ribulose 5-phosphate <=> D-Xylulose 5-phosphate. Reaction R01529 (rpe), as in step 4 of module M00007.
5) From the product of step 3: D-Ribulose 5-phosphate <=> D-Ribose 5-phosphate. Reaction R01056 (ywlF), as in step 5 of module M00007.
6) D-Ribose 5-phosphate + D-Xylulose 5-phosphate <=> Sedoheptulose 7-phosphate + D-Glyceraldehyde 3-phosphate. Reaction R01641 (aptA_1, aptB_1, aptB_2, aptA_2), as in step 3 of module M00007.
7) Sedoheptulose 7-phosphate + D-Glyceraldehyde 3-phosphate <=> D-Erythrose 4-phosphate + D-Fructose 6-phosphate. Reaction R08575 (tal_1, tal_2), as in step 2 of module M00007.
8) D-Erythrose 4-phosphate + D-Xylulose 5-phosphate <=> D-Fructose 6-phosphate + D-Glyceraldehyde 3-phosphate. Reaction R01067 (aptA_1, aptB_1, aptB_2, aptA_2), as in step 1 of module M00007.
9) D-Fructose 6-phosphate <=> alpha-D-Glucose 6-phosphate. alpha-D-Glucose 6-phosphate <=> D-Fructose 6-phosphate (R13199, EC 5.3.1.9). Catalysed by glucose-6-phosphate isomerase: pgi (TPHSE_03520).
10) alpha-D-Glucose 6-phosphate <=> beta-D-Glucose 6-phosphate (R02739, EC 5.3.1.9). Catalysed by glucose-6-phosphate isomerase: pgi.

[Semi-phosphorylative Entner-Doudoroff pathway, gluconate => glycerate-3P (module M00308, partly present)]
1) D-Gluconic acid <=> 2-Dehydro-3-deoxy-D-gluconate. Reaction R01538. No gene is listed for this step.
2) 2-Dehydro-3-deoxy-D-gluconate <=> 2-Dehydro-3-deoxy-6-phospho-D-gluconate. ATP + 2-Dehydro-3-deoxy-D-gluconate <=> ADP + 2-Dehydro-3-deoxy-6-phospho-D-gluconate (R01541, EC 2.7.1.45). Catalysed by 2-dehydro-3-deoxygluconokinase: kdgK (TPHSE_09660).
3) 2-Dehydro-3-deoxy-6-phospho-D-gluconate <=> D-Glyceraldehyde 3-phosphate + Pyruvate (R05605, EC 4.1.2.14). Catalysed by 2-dehydro-3-deoxyphosphogluconate aldolase / (4S)-4-hydroxy-2-oxoglutarate aldolase: kdgA (TPHSE_09650).
4) D-Glyceraldehyde 3-phosphate <=> 3-Phospho-D-glyceroyl phosphate. Reaction R01061 (gap_1, gap_2), as in step 3 of module M00165. Alternatively: Reaction R01063 (gap_2), as in step 3 of module M00165.
5) 3-Phospho-D-glyceroyl phosphate <=> 3-Phospho-D-glycerate. Reaction R01512 (pgk), as in step 2 of module M00165.

[Galacturonate degradation, bacteria, galacturonate => pyruvate + glyceraldehyde-3P (module M00631, partly present)]
1) D-Galacturonate <=> D-Tagaturonate. Reaction R01983. No gene is listed for this step.
2) D-Tagaturonate <=> D-Altronate. D-Altronate + NAD+ <=> D-Tagaturonate + NADH + H+ (R02555, EC 1.1.1.58). Catalysed by tagaturonate reductase: uxaB (TPHSE_09590).
3) D-Altronate <=> 2-Dehydro-3-deoxy-D-gluconate. D-Altronate <=> 2-Dehydro-3-deoxy-D-gluconate + H2O (R01540, EC 4.2.1.7). Catalysed by altronate hydrolase: uxaA (TPHSE_09580).
4) 2-Dehydro-3-deoxy-D-gluconate <=> 2-Dehydro-3-deoxy-6-phospho-D-gluconate. Reaction R01541 (kdgK), as in step 2 of module M00308.
5) 2-Dehydro-3-deoxy-6-phospho-D-gluconate <=> Pyruvate + D-Glyceraldehyde 3-phosphate. Reaction R05605 (kdgA), as in step 3 of module M00308.

[Further reactions]
- Acetyl-CoA <=> Malonyl-CoA. ATP + Acetyl-CoA + HCO3- <=> ADP + Orthophosphate + Malonyl-CoA (R00742, EC 6.4.1.2). Catalysed by acetyl-CoA carboxylase, biotin carboxylase subunit: cfiB (TPHSE_05600), accC (TPHSE_30960); acetyl-CoA carboxylase carboxyl transferase subunit beta: accD (TPHSE_05610); acetyl-CoA carboxylase biotin carboxyl carrier protein: TPHSE_05580, accB (TPHSE_30970).
- (S)-Methylmalonyl-CoA <=> (R)-Methylmalonyl-CoA. (R)-Methylmalonyl-CoA <=> (S)-Methylmalonyl-CoA (R02765, EC 5.1.99.1). Catalysed by methylmalonyl-CoA/ethylmalonyl-CoA epimerase: epi (TPHSE_06200).
- (R)-Methylmalonyl-CoA <=> Succinyl-CoA (R00833, EC 5.4.99.2). Catalysed by methylmalonyl-CoA mutase, N-terminal domain: scpA_1 (TPHSE_06170); methylmalonyl-CoA mutase, C-terminal domain: mcm (TPHSE_06180).
- Fumarate <=> (S)-Malate. (S)-Malate <=> Fumarate + H2O (R01082, EC 4.2.1.2). Catalysed by fumarate hydratase subunit alpha: ttdA (TPHSE_08760); fumarate hydratase subunit beta: ttdB (TPHSE_08770).
- Acetoacetyl-CoA <=> Acetyl-CoA. 2 Acetyl-CoA <=> CoA + Acetoacetyl-CoA (R00238, EC 2.3.1.9). Catalysed by acetyl-CoA C-acetyltransferase: thlA (TPHSE_34520).
- 2-Hydroxymuconate <=> gamma-Oxalocrotonate (R03966, EC 5.3.2.6). Catalysed by 4-oxalocrotonate tautomerase: pptA (TPHSE_23160).
- Acetaldehyde <=> Acetyl-CoA. Acetaldehyde + CoA + NAD+ <=> Acetyl-CoA + NADH + H+ (R00228, EC 1.2.1.10). Catalysed by acetaldehyde dehydrogenase / alcohol dehydrogenase: adhE_1 (TPHSE_31110), adhE_2 (TPHSE_31160).
- 2-Hydroxy-5-methyl-cis,cis-muconate <=> 2-Oxo-5-methyl-cis-muconate (R05389, EC 5.3.2.6). Catalysed by 4-oxalocrotonate tautomerase: pptA.
- Acetyl-CoA <=> Pyruvate. 2 Reduced ferredoxin + Acetyl-CoA + CO2 + 2 H+ <=> 2 Oxidized ferredoxin + Pyruvate + CoA (R01196, EC 1.2.7.11). Catalysed by 2-oxoglutarate/2-oxoacid ferredoxin oxidoreductase subunit alpha: korA_1 (TPHSE_09770), korA_2 (TPHSE_38890); 2-oxoglutarate/2-oxoacid ferredoxin oxidoreductase subunit beta: korB_1 (TPHSE_09780), korB_2 (TPHSE_38880).
- Pyruvate <=> Phosphoenolpyruvate. ATP + Pyruvate + Orthophosphate <=> AMP + Phosphoenolpyruvate + Diphosphate (R00206, EC 2.7.9.1). Catalysed by pyruvate, orthophosphate dikinase: ppdK (TPHSE_32450).
- Pyruvate <=> Oxaloacetate. ATP + Pyruvate + HCO3- <=> ADP + Orthophosphate + Oxaloacetate (R00344, EC 6.4.1.1). Catalysed by pyruvate carboxylase: pycA (TPHSE_00850).
- Succinyl-CoA <=> 2-Oxoglutarate. 2 Reduced ferredoxin + Succinyl-CoA + CO2 + 2 H+ <=> 2 Oxidized ferredoxin + 2-Oxoglutarate + CoA (R01197, EC 1.2.7.11, 1.2.7.3). Catalysed by 2-oxoglutarate/2-oxoacid ferredoxin oxidoreductase subunit alpha: korA_1, korA_2; 2-oxoglutarate/2-oxoacid ferredoxin oxidoreductase subunit beta: korB_1, korB_2; 2-oxoglutarate ferredoxin oxidoreductase subunit delta: rsxB_7 (TPHSE_38900).
- (R)-3-Hydroxybutanoyl-CoA <=> Crotonoyl-CoA. (R)-3-Hydroxybutanoyl-CoA <=> Crotonoyl-CoA + H2O (R03027, EC 4.2.1.55). Catalysed by 3-hydroxybutyryl-CoA dehydratase: phaJ (TPHSE_34490).
- (2S)-Ethylmalonyl-CoA <=> (2R)-Ethylmalonyl-CoA (R09979, EC 5.1.99.1). Catalysed by methylmalonyl-CoA/ethylmalonyl-CoA epimerase: epi.
- 2-Oxoglutarate <=> L-Glutamate. L-Glutamate + NADP+ + H2O <=> 2-Oxoglutarate + Ammonia + NADPH + H+ (R00248, EC 1.4.1.13, 1.4.1.4). Catalysed by glutamate dehydrogenase (NADP+): gdh (TPHSE_38580); glutamate synthase (NADPH) small chain: gltD (TPHSE_34660).
- L-Glutamate <=> L-threo-3-Methylaspartate. L-threo-3-Methylaspartate <=> L-Glutamate (R00262, EC 5.4.99.1). Catalysed by methylaspartate mutase sigma subunit: glmS_2 (TPHSE_23090); methylaspartate mutase epsilon subunit: glmE (TPHSE_23070).
- Glycine <=> L-Serine. 5,10-Methylenetetrahydrofolate + Glycine + H2O <=> Tetrahydrofolate + L-Serine (R00945, EC 2.1.2.1). Catalysed by glycine hydroxymethyltransferase: glyA_1 (TPHSE_05690), glyA_2 (TPHSE_31130).
- 2-Phospho-D-glycerate <=> Phosphoenolpyruvate. 2-Phospho-D-glycerate <=> Phosphoenolpyruvate + H2O (R00658, EC 4.2.1.11). Catalysed by enolase 1/2/3: eno (TPHSE_04260).
- Acetyl-CoA <=> 5-Methyl-5,6,7,8-tetrahydromethanopterin. Acetyl-CoA + 5,6,7,8-Tetrahydromethanopterin <=> CoA + 5-Methyl-5,6,7,8-tetrahydromethanopterin + CO (R09096). Catalysed by acetyl-CoA decarbonylase/synthase, CODH/ACS complex subunit delta: acsD; acetyl-CoA decarbonylase/synthase, CODH/ACS complex subunit gamma: acsC.
- L-Aspartate <=> 4-Phospho-L-aspartate. ATP + L-Aspartate <=> ADP + 4-Phospho-L-aspartate (R00480, EC 2.7.2.4). Catalysed by aspartate kinase: lysC_1 (TPHSE_22940), lysC_2 (TPHSE_28460).
- 4-Phospho-L-aspartate <=> L-Aspartate 4-semialdehyde. L-Aspartate 4-semialdehyde + Orthophosphate + NADP+ <=> 4-Phospho-L-aspartate + NADPH + H+ (R02291, EC 1.2.1.11). Catalysed by aspartate-semialdehyde dehydrogenase: asd2 (TPHSE_03930).
- Ascorbate <=> L-Ascorbate 6-phosphate. Protein N(pi)-phospho-L-histidine + Ascorbate <=> Protein histidine + L-Ascorbate 6-phosphate (R07671, EC 2.7.1.194). Catalysed by ascorbate PTS system EIIA or EIIAB component: ulaC_1 (TPHSE_34380), ulaC_2 (TPHSE_39800); ascorbate PTS system EIIC component: TPHSE_39780.
- Dimethylamine <=> 2-(Methylthio)ethanesulfonate. Dimethylamine + Coenzyme M <=> 2-(Methylthio)ethanesulfonate + Methylamine (R09999, EC 2.1.1.247, 2.1.1.249). Catalysed by dimethylamine corrinoid protein: glmS_3 (TPHSE_26740).
- D-Fructose 6-phosphate <=> D-Fructose 1,6-bisphosphate. ATP + D-Fructose 6-phosphate <=> ADP + D-Fructose 1,6-bisphosphate (R00756, EC 2.7.1.11). Catalysed by 6-phosphofructokinase 1: pfkA (TPHSE_03090).
- Sulfite <=> Hydrogen sulfide. Hydrogen sulfide + 3 NADP+ + 3 H2O <=> Sulfite + 3 NADPH + 3 H+ (R00858, EC 1.8.1.2). Catalysed by anaerobic sulfite reductase subunit C: asrC_2 (TPHSE_17990); anaerobic sulfite reductase subunit A: asrA (TPHSE_17970); anaerobic sulfite reductase subunit B: asrB (TPHSE_17980).
- CO <=> Acetyl-CoA. Acetyl-CoA + Tetrahydrosarcinapterin <=> CoA + 5-Methyl-H4SPT + CO (R10219). Catalysed by acetyl-CoA decarbonylase/synthase, CODH/ACS complex subunit delta: acsD; acetyl-CoA decarbonylase/synthase, CODH/ACS complex subunit gamma: acsC.
- Propanoyl-CoA <=> Propenoyl-CoA. Propanoyl-CoA + NAD+ <=> Propenoyl-CoA + NADH + H+ (R10161, EC 1.3.1.95). Catalysed by acrylyl-CoA reductase (NADH): acrC (TPHSE_14220).
- Succinate <=> Succinyl-CoA. Succinyl-CoA + Acetate <=> Acetyl-CoA + Succinate (R10343, EC 2.8.3.18). Catalysed by succinyl-CoA:acetate CoA-transferase: cat1 (TPHSE_06160).
- Pyruvate <=> Phosphoenolpyruvate. ATP + Pyruvate <=> ADP + Phosphoenolpyruvate (R00200, EC 2.7.1.40). Catalysed by pyruvate kinase: pyk_1 (TPHSE_03100), pyk_2 (TPHSE_04270).
- Pyruvate <=> Acetyl-CoA. Pyruvate + CoA + NAD+ <=> Acetyl-CoA + CO2 + NADH + H+ (R00209, EC 1.2.1.104). Catalysed by dihydrolipoyl dehydrogenase: lpdA (TPHSE_37330); pyruvate dehydrogenase E2 component (dihydrolipoyllysine-residue acetyltransferase): pdhC (TPHSE_24470).
- Pyruvate <=> Acetyl-CoA. Acetyl-CoA + Formate <=> CoA + Pyruvate (R00212, EC 2.3.1.54). Catalysed by formate C-acetyltransferase: pflB_1 (TPHSE_14020), pflB_2 (TPHSE_37050).
- L-Glutamate <=> L-Glutamine. 2 L-Glutamate + NADP+ <=> L-Glutamine + 2-Oxoglutarate + NADPH + H+ (R00114, EC 1.4.1.13). Catalysed by glutamate synthase (NADPH) small chain: gltD.
- 2-Oxoglutarate <=> Succinyl-CoA. 2-Oxoglutarate + CoA + NAD+ <=> Succinyl-CoA + CO2 + NADH + H+ (R08549, EC 1.2.1.105). Catalysed by dihydrolipoyl dehydrogenase: lpdA.
- 5-Aminolevulinate <=> Porphobilinogen. 2 5-Aminolevulinate <=> Porphobilinogen + 2 H2O (R00036, EC 4.2.1.24). Catalysed by porphobilinogen synthase: hemB (TPHSE_06840).
- Porphobilinogen <=> Hydroxymethylbilane. 4 Porphobilinogen + H2O <=> Hydroxymethylbilane + 4 Ammonia (R00084, EC 2.5.1.61). Catalysed by hydroxymethylbilane synthase: hemC (TPHSE_06820).
- Hydroxymethylbilane <=> Uroporphyrinogen III. Hydroxymethylbilane <=> Uroporphyrinogen III + H2O (R03165, EC 4.2.1.75). Catalysed by uroporphyrinogen III methyltransferase / synthase: nasF (TPHSE_06830).
- Uroporphyrinogen III <=> Precorrin 2. 2 S-Adenosyl-L-methionine + Uroporphyrinogen III <=> 2 S-Adenosyl-L-homocysteine + Precorrin 2 (R03194, EC 2.1.1.107). Catalysed by uroporphyrinogen III methyltransferase / synthase: nasF.
- Isocitrate <=> 2-Oxoglutarate. Isocitrate + NAD+ <=> 2-Oxoglutarate + CO2 + NADH + H+ (R00709, EC 1.1.1.41). Catalysed by isocitrate dehydrogenase (NAD+): icd (TPHSE_22850).
- Glycerone phosphate <=> Methylglyoxal. Glycerone phosphate <=> Methylglyoxal + Orthophosphate (R01016, EC 4.2.3.3). Catalysed by methylglyoxal synthase: mgsA (TPHSE_33220).
- D-Ribose 5-phosphate <=> 5-Phospho-alpha-D-ribose 1-diphosphate. ATP + D-Ribose 5-phosphate <=> AMP + 5-Phospho-alpha-D-ribose 1-diphosphate (R01049, EC 2.7.6.1). Catalysed by ribose-phosphate pyrophosphokinase: prs (TPHSE_02170).
- Glutaconyl-1-CoA <=> Crotonoyl-CoA. Glutaconyl-1-CoA <=> Crotonoyl-CoA + CO2 (R03028, EC 1.3.8.6, 7.2.4.5). Catalysed by carboxybiotin decarboxylase: gcdB_1 (TPHSE_06240), gcdB_2 (TPHSE_07940); glutaconyl-CoA/methylmalonyl-CoA decarboxylase subunit gamma: gcdC (TPHSE_06230), cfiA (TPHSE_07930).
- L-Serine <=> O-Acetyl-L-serine. L-Serine + Acetyl-CoA <=> O-Acetyl-L-serine + CoA (R00586, EC 2.3.1.30). Catalysed by serine O-acetyltransferase: cysE (TPHSE_16890).
- Hydrogen sulfide + O-Acetyl-L-serine <=> Acetate + L-Cysteine. O-Acetyl-L-serine + Hydrogen sulfide <=> L-Cysteine + Acetate (R00897, EC 2.5.1.47). Catalysed by cysteine synthase: cysK (TPHSE_16880).
- L-Serine <=> 5,10-Methylenetetrahydromethanopterin. L-Serine + 5,6,7,8-Tetrahydromethanopterin <=> 5,10-Methylenetetrahydromethanopterin + Glycine + H2O (R09099, EC 2.1.2.1). Catalysed by glycine hydroxymethyltransferase: glyA_1, glyA_2.
- 2-Phospho-D-glycerate <=> 3-Phospho-D-glycerate (R01518, EC 5.4.2.12). Catalysed by 2,3-bisphosphoglycerate-independent phosphoglycerate mutase: gpmI (TPHSE_04250).
- alpha-D-Glucose 6-phosphate <=> beta-D-Fructose 6-phosphate (R02740, EC 5.3.1.9). Catalysed by glucose-6-phosphate isomerase: pgi.
- Formate <=> CO2. Formate + NAD+ <=> H+ + CO2 + NADH (R00519, EC 1.17.1.9). Catalysed by formate dehydrogenase major subunit: napA (TPHSE_22500).
- L-Aspartate 4-semialdehyde <=> (2S,4S)-4-Hydroxy-2,3,4,5-tetrahydrodipicolinate. L-Aspartate 4-semialdehyde + Pyruvate <=> (2S,4S)-4-Hydroxy-2,3,4,5-tetrahydrodipicolinate + H2O (R10147, EC 4.3.3.7). Catalysed by 4-hydroxy-tetrahydrodipicolinate synthase: dapA (TPHSE_03920).
- Acrylic acid <=> Acrylamide. Acrylic acid + Ammonia <=> Acrylamide + H2O (R05551, EC 3.5.1.4). Catalysed by amidase: gatA_3 (TPHSE_27660), fmdA (TPHSE_27700).
- 3'-Phosphoadenylyl sulfate <=> Adenylyl sulfate. 3'-Phosphoadenylyl sulfate + H2O <=> Adenylyl sulfate + Orthophosphate (R00508, EC 3.1.3.7). Catalysed by bifunctional oligoribonuclease and PAP phosphatase NrnA: nrnA (TPHSE_28550).
- Hydrogen sulfide <=> Sulfite. Sulfite + 3 NADH + 3 H+ <=> Hydrogen sulfide + 3 NAD+ + 3 H2O (R10146). Catalysed by anaerobic sulfite reductase subunit C: asrC_2; anaerobic sulfite reductase subunit A: asrA; anaerobic sulfite reductase subunit B: asrB.
- Hydrogen sulfide <=> Sulfur. Hydrogen sulfide + NAD+ <=> Sulfur + NADH + H+ (R10419, EC 1.8.1.18). Catalysed by CoA-dependent NAD(P)H sulfur oxidoreductase: npr (TPHSE_36040).
- Hydrogen sulfide <=> Sulfur. Hydrogen sulfide + NADP+ <=> Sulfur + NADPH + H+ (R10438, EC 1.8.1.18). Catalysed by CoA-dependent NAD(P)H sulfur oxidoreductase: npr.
- Thiosulfate <=> Sulfite. Thiosulfate + Cyanide ion <=> Sulfite + Thiocyanate (R01931, EC 2.8.1.1). Catalysed by thiosulfate/3-mercaptopyruvate sulfurtransferase: sseB (TPHSE_21020).
- D-Glucose 1-phosphate <=> UDP-glucose. UTP + D-Glucose 1-phosphate <=> Diphosphate + UDP-glucose (R00289, EC 2.7.7.9). Catalysed by UTP--glucose-1-phosphate uridylyltransferase: gtaB_1 (TPHSE_02340), gtaB_2 (TPHSE_10090).
- O-Phospho-L-serine <=> L-Serine. O-Phospho-L-serine + H2O <=> L-Serine + Orthophosphate (R00582, EC 3.1.3.3). Catalysed by phosphoserine phosphatase: pspA_2 (TPHSE_11710), pspA_4 (TPHSE_21220).
- Ethanol <=> Acetaldehyde. Ethanol + NAD+ <=> Acetaldehyde + NADH + H+ (R00754, EC 1.1.1.1). Catalysed by acetaldehyde dehydrogenase / alcohol dehydrogenase: adhE_1, adhE_2.
- D-Fructose 1-phosphate <=> Glycerone phosphate. D-Fructose 1-phosphate <=> Glycerone phosphate + D-Glyceraldehyde (R02568, EC 4.1.2.13). Catalysed by fructose-bisphosphate aldolase, class II: ydjI, fbaA, fba.
- alpha-D-Glucose <=> beta-D-Glucose (R01602, EC 5.1.3.3). Catalysed by aldose 1-epimerase: mro (TPHSE_33940).
- beta-D-Glucose <=> beta-D-Glucose 6-phosphate. ATP + beta-D-Glucose <=> ADP + beta-D-Glucose 6-phosphate (R01600, EC 2.7.1.2). Catalysed by glucokinase: glcK (TPHSE_07510).
- alpha-D-Glucose <=> alpha-D-Glucose 6-phosphate. ATP + alpha-D-Glucose <=> ADP + alpha-D-Glucose 6-phosphate (R01786, EC 2.7.1.2). Catalysed by glucokinase: glcK.
- D-Glucose 1-phosphate <=> alpha-D-Glucose 6-phosphate (R00959, EC 5.4.2.2). Catalysed by phosphoglucomutase: pgcA (TPHSE_16090).
- Butanal <=> Butanoyl-CoA. Butanal + CoA + NAD+ <=> Butanoyl-CoA + NADH + H+ (R01172, EC 1.2.1.10). Catalysed by acetaldehyde dehydrogenase / alcohol dehydrogenase: adhE_1, adhE_2.
- Butanoyl-CoA <=> Crotonoyl-CoA. Butanoyl-CoA + NAD+ <=> Crotonoyl-CoA + NADH + H+ (R01171, EC 1.3.1.44). Catalysed by enoyl-[acyl-carrier protein] reductase / trans-2-enoyl-CoA reductase (NAD+): fabV (TPHSE_34480).
- Butanoyl-CoA <=> Crotonoyl-CoA. Butanoyl-CoA + FAD <=> FADH2 + Crotonoyl-CoA (R01175, EC 1.3.8.1). Catalysed by butyryl-CoA dehydrogenase: bcd (TPHSE_04290).
- L-Homoserine <=> O-Phospho-L-homoserine. ATP + L-Homoserine <=> ADP + O-Phospho-L-homoserine (R01771, EC 2.7.1.39). Catalysed by homoserine kinase: thrB (TPHSE_23410).
- O-Phospho-L-homoserine <=> L-Threonine. O-Phospho-L-homoserine + H2O <=> L-Threonine + Orthophosphate (R01466, EC 4.2.3.1). Catalysed by threonine synthase: thrC (TPHSE_23400).
- L-Threonine <=> Glycine. L-Threonine <=> Glycine + Acetaldehyde (R00751, EC 4.1.2.48). Catalysed by threonine aldolase: ltaE (TPHSE_21130).
- L-Homoserine <=> L-Aspartate 4-semialdehyde. L-Homoserine + NAD+ <=> L-Aspartate 4-semialdehyde + NADH + H+ (R01773, EC 1.1.1.3). Catalysed by homoserine dehydrogenase: hom (TPHSE_16110).
- L-Homoserine <=> L-Aspartate 4-semialdehyde. L-Homoserine + NADP+ <=> L-Aspartate 4-semialdehyde + NADPH + H+ (R01775, EC 1.1.1.3). Catalysed by homoserine dehydrogenase: hom.
- L-Homoserine <=> O-Succinyl-L-homoserine. Succinyl-CoA + L-Homoserine <=> CoA + O-Succinyl-L-homoserine (R01777, EC 2.3.1.46). Catalysed by homoserine O-succinyltransferase/O-acetyltransferase: metAA1 (TPHSE_30920).
- (S)-Lactate <=> Pyruvate. (S)-Lactate + NAD+ <=> Pyruvate + NADH + H+ (R00703, EC 1.1.1.27). Catalysed by L-lactate dehydrogenase: ldh_1 (TPHSE_05240), ldh_2 (TPHSE_23250), ldh_3 (TPHSE_33960).
- N-Succinyl-LL-2,6-diaminoheptanedioate <=> LL-2,6-Diaminoheptanedioate. N-Succinyl-LL-2,6-diaminoheptanedioate + H2O <=> Succinate + LL-2,6-Diaminoheptanedioate (R02734, EC 3.5.1.18). Catalysed by succinyl-diaminopimelate desuccinylase: pepV (TPHSE_25400).
- LL-2,6-Diaminoheptanedioate <=> meso-2,6-Diaminoheptanedioate (R02735, EC 5.1.1.7). Catalysed by diaminopimelate epimerase: dapF (TPHSE_30290).
- meso-2,6-Diaminoheptanedioate <=> L-Lysine. meso-2,6-Diaminoheptanedioate <=> L-Lysine + CO2 (R00451, EC 4.1.1.20). Catalysed by diaminopimelate decarboxylase: btrK (TPHSE_15890), lysA (TPHSE_22930).
- D-Fructose <=> D-Fructose 1-phosphate. Protein N(pi)-phospho-L-histidine + D-Fructose <=> Protein histidine + D-Fructose 1-phosphate (R03232, EC 2.7.1.202). Catalysed by fructose PTS system EIIBC or EIIC component: fruA (TPHSE_12900).
- D-Allose 6-phosphate <=> D-Allulose 6-phosphate (R09030, EC 5.3.1.6). Catalysed by ribose 5-phosphate isomerase B: ywlF.
- 2,3,4,5-Tetrahydrodipicolinate <=> (2S,4S)-4-Hydroxy-2,3,4,5-tetrahydrodipicolinate. 2,3,4,5-Tetrahydrodipicolinate + NAD+ + H2O <=> (2S,4S)-4-Hydroxy-2,3,4,5-tetrahydrodipicolinate + NADH + H+ (R04198, EC 1.17.1.8). Catalysed by 4-hydroxy-tetrahydrodipicolinate reductase: dapB_1 (TPHSE_03910), dapB_2 (TPHSE_26930).
- 2,3,4,5-Tetrahydrodipicolinate <=> (2S,4S)-4-Hydroxy-2,3,4,5-tetrahydrodipicolinate. 2,3,4,5-Tetrahydrodipicolinate + NADP+ + H2O <=> (2S,4S)-4-Hydroxy-2,3,4,5-tetrahydrodipicolinate + NADPH + H+ (R04199, EC 1.17.1.8). Catalysed by 4-hydroxy-tetrahydrodipicolinate reductase: dapB_1, dapB_2.
- 2,3,4,5-Tetrahydrodipicolinate <=> N-Succinyl-2-L-amino-6-oxoheptanedioate. Succinyl-CoA + 2,3,4,5-Tetrahydrodipicolinate + H2O <=> CoA + N-Succinyl-2-L-amino-6-oxoheptanedioate (R04365, EC 2.3.1.117). Catalysed by 2,3,4,5-tetrahydropyridine-2,6-dicarboxylate N-succinyltransferase: dapH_1 (TPHSE_03900).
- Chloroacetic acid <=> Glycolate. Chloroacetic acid + H2O <=> Glycolate + Hydrochloric acid (R05287, EC 3.8.1.2). Catalysed by 2-haloacid dehalogenase: yjjG (TPHSE_14990).
- trans-3-Chloro-2-propene-1-ol <=> trans-3-Chloroallyl aldehyde. trans-3-Chloro-2-propene-1-ol + NAD+ <=> trans-3-Chloroallyl aldehyde + NADH + H+ (R05233, EC 1.1.1.1). Catalysed by acetaldehyde dehydrogenase / alcohol dehydrogenase: adhE_1, adhE_2.
- cis-3-Chloro-2-propene-1-ol <=> cis-3-Chloroallyl aldehyde. cis-3-Chloro-2-propene-1-ol + NAD+ <=> cis-3-Chloroallyl aldehyde + NADH + H+ (R05234, EC 1.1.1.1). Catalysed by acetaldehyde dehydrogenase / alcohol dehydrogenase: adhE_1, adhE_2.
- Phenylpropanoate <=> trans-Cinnamate. Phenylpropanoate + NAD+ <=> trans-Cinnamate + NADH + H+ (R02252, EC 1.3.1.31). Catalysed by 2-enoate reductase: fldZ (TPHSE_18400).
- Lactoyl-CoA <=> (S)-Lactate. Lactoyl-CoA + Acetate <=> (S)-Lactate + Acetyl-CoA (R05508, EC 2.8.3.1). Catalysed by propionate CoA-transferase: carA_1 (TPHSE_34510).
- 1-Hydroxymethylnaphthalene <=> 1-Naphthaldehyde. 1-Hydroxymethylnaphthalene + NAD+ <=> 1-Naphthaldehyde + NADH + H+ (R06917, EC 1.1.1.1). Catalysed by acetaldehyde dehydrogenase / alcohol dehydrogenase: adhE_1, adhE_2.
- (2-Naphthyl)methanol <=> 2-Naphthaldehyde. (2-Naphthyl)methanol + NAD+ <=> 2-Naphthaldehyde + NADH + H+ (R06927, EC 1.1.1.1). Catalysed by acetaldehyde dehydrogenase / alcohol dehydrogenase: adhE_1, adhE_2.
- 2-Phenylacetamide <=> Phenylacetic acid. 2-Phenylacetamide + H2O <=> Phenylacetic acid + Ammonia (R02540, EC 3.5.1.4). Catalysed by amidase: gatA_3, fmdA.
- Benzamide <=> Benzoate. Benzamide + H2O <=> Benzoate + Ammonia (R05590, EC 3.5.1.4). Catalysed by amidase: gatA_3, fmdA.
- Trinitrotoluene <=> 4-Hydroxylamino-2,6-dinitrotoluene. Trinitrotoluene + 2 NADPH + 2 H+ <=> 4-Hydroxylamino-2,6-dinitrotoluene + 2 NADP+ + H2O (R08014, EC 1.-.-.-). Catalysed by N-ethylmaleimide reductase: nemA (TPHSE_26150).
- 2,4-Diamino-6-nitrotoluene <=> 2,4-Diamino-6-hydroxylaminotoluene (R08034, EC 1.12.99.6, 1.2.7.4). Catalysed by anaerobic carbon-monoxide dehydrogenase iron sulfur subunit: padI; anaerobic carbon-monoxide dehydrogenase catalytic subunit: cooS1, acsA; hydrogenase small subunit: hydA (TPHSE_20070).
- Trinitrotoluene <=> 4-Hydroxylamino-2,6-dinitrotoluene. Trinitrotoluene + 2 NADH + 2 H+ <=> 4-Hydroxylamino-2,6-dinitrotoluene + 2 NAD+ + H2O (R08017, EC 1.-.-.-). Catalysed by N-ethylmaleimide reductase: nemA.
- Trinitrotoluene <=> 2-Hydroxylamino-4,6-dinitrotoluene. Trinitrotoluene + 2 NADH + 2 H+ <=> 2-Hydroxylamino-4,6-dinitrotoluene + 2 NAD+ + H2O (R08042, EC 1.-.-.-). Catalysed by N-ethylmaleimide reductase: nemA.

[Modules complete in this genome]
- Reductive acetyl-CoA pathway (Wood-Ljungdahl pathway) (M00377)
- Pentose phosphate pathway, non-oxidative phase, fructose-6P => ribose-5P (M00007)
- Phosphate acetyltransferase-acetate kinase pathway, acetyl-CoA => acetate (M00579)
- Sulfur reduction, sulfur => sulfide (M00986)
